Organism: Saccharomyces cerevisiae S288C
Source: YMDB

## Reactions of these enzymes among the pathway's metabolites
1. PA(14:0/18:0) + Hydrogen Ion + Cytidine triphosphate => Pyrophosphate + CDP-DG(14:0/18:0); enzyme: Phosphatidate cytidylyltransferase (CDS1), Phosphatidate cytidylyltransferase, mitochondrial (TAM41)
2. CDP-DG(14:0/18:0) + Glycerol 3-phosphate => PGP(14:0/18:0) + Hydrogen Ion + Cytidine monophosphate; enzyme: CDP-diacylglycerol--glycerol-3-phosphate 3-phosphatidyltransferase (PGS1)
3. PGP(14:0/18:0) + Water => Phosphate + PG(14:0/18:0); enzyme: Phosphatidylglycerophosphatase GEP4, mitochondrial (GEP4)
4. PG(14:0/18:0) + CDP-DG(20:1(13Z)/20:1(11Z)) => Cytidine monophosphate + Hydrogen Ion + CL(14:0/18:0/20:1(13Z)/20:1(11Z)); enzyme: Cardiolipin synthase (CRD1)
5. CL(14:0/18:0/20:1(13Z)/20:1(11Z)) => 1-MLCL(0:0/16:0/16:0/16:0); enzyme: Cld1p (N1P9W4)
6. 2-MLCL(16:0/16:0/16:0/0:0) => CL(14:0/18:0/20:1(13Z)/20:1(11Z)); enzyme: Taz1p (N1NWI7)

## Proteins
Probable 1-acyl-sn-glycerol-3-phosphate acyltransferase (SLC1, YDL052C, P33333); Glycerol-3-phosphate O-acyltransferase 1 (GPT1, YBL011W, P32784); Glycerol-3-phosphate O-acyltransferase 2 (GPT2, YKR067W, P36148); Lysophospholipid acyltransferase (ALE1, YOR175C, Q08548); CDP-diacylglycerol--glycerol-3-phosphate 3-phosphatidyltransferase (PGS1, YCL004W, P25578); Phosphatidate cytidylyltransferase (CDS1, YBR029C, P38221); Cardiolipin synthase (CRD1, YDL142C, Q07560); Lipase 5 (TGL5, YOR081C, Q12043); Lipase 4 (TGL4, YKR089C, P36165); Phosphatidylglycerophosphatase GEP4, mitochondrial (GEP4, YHR100C, P38812); Taz1p (N1NWI7); Cld1p (N1P9W4); Mitochondrial distribution and morphology protein 35 (MDM35, YKL053C-A, O60200); Mitochondrial distribution and morphology protein 10 (MDM10, YAL010C, P18409); Maintenance of mitochondrial morphology protein 1 (MMM1, YLL006W, P41800); Mitochondrial distribution and morphology protein 34 (MDM34, YGL219C, P53083); Phosphatidate cytidylyltransferase, mitochondrial (TAM41, YGR046W, P53230); Protein UPS1, mitochondrial (UPS1, YLR193C, Q05776); Lysophosphatidic acid:oleoyl-CoA acyltransferase 1 (LOA1, YPR139C, Q06508); Mitochondrial distribution and morphology protein 12 (MDM12, YOL009C, Q92328)

## Metabolites
Coenzyme A; Glycerol 3-phosphate; Pyrophosphate; LPA(16:0/0:0); Cytidine triphosphate; Palmityl-CoA; Dihydroxyacetone phosphate; Cytidine monophosphate; NADPH; NADP; hexadec-2-enoyl-CoA; palmitoyl-CoA; hydron; water; phosphate; PA(16:0/16:1(9Z)); CL(14:0/18:0/20:1(13Z)/20:1(11Z)); 1-MLCL(0:0/16:0/16:0/16:0); 2-MLCL(16:0/16:0/16:0/0:0); CDP-DG(14:0/18:0); CDP-DG(20:1(13Z)/20:1(11Z)); PA(14:0/18:0); PGP(14:0/18:0); PG(14:0/18:0); Glycerone phosphate

Pathway: Cardiolipin Biosynthesis CL(14:0/18:0/20:1(13Z)/20:1(11Z)) (PW009261)